One subsystem of gapfilled_cpd00006_c0 (C-CoMP-STC/GEM-mit1002), a genome-scale metabolic model of an organism or community that the file does not name: 23 reactions and 27 genes.
The model file names no subsystems; reactions are grouped by the subsystem or pathway that their identifiers have in BiGG, VMH, KEGG or MetaCyc, so a group may be only a fragment of its pathway.

- ATP + Oxaloacetate => ADP + CO2 + Phosphoenolpyruvate in the cytosol. ATP:oxaloacetate carboxy-lyase (transphosphorylating;phosphoenolpyruvate-forming) (EC 4.1.1.49), encoded by 3851.
- 2-Phospho-D-glycerate <=> H2O + Phosphoenolpyruvate in the cytosol. 2-phospho-D-glycerate hydro-lyase (phosphoenolpyruvate-forming) (EC 4.2.1.11), encoded by 927.
- Oxaloacetate + GTP <=> CO2 + GDP + Phosphoenolpyruvate in the cytosol. GTP:oxaloacetate carboxy-lyase (adding GTP;phosphoenolpyruvate-forming) (EC 4.1.1.32), no gene assigned.
- beta-D-Glucose 6-phosphate <=> D-fructose-6-phosphate in the cytosol. beta-D-Glucose 6-phosphate ketol-isomerase (EC 5.3.1.9), encoded by 2977.
- NAD + L-Lactate <=> NADH + Pyruvate + H+ in the cytosol. (S)-Lactate:NAD+ oxidoreductase (EC 1.1.1.27), encoded by 3189 or 3602 or 3221.
- ATP + Pyruvate => ADP + Phosphoenolpyruvate + H+ in the cytosol. ATP:pyruvate 2-O-phosphotransferase (EC 2.7.1.40), encoded by 2326.
- Pyruvate + TPP + H+ => CO2 + 2-Hydroxyethyl-ThPP in the cytosol. pyruvate:thiamin diphosphate acetaldehydetransferase (decarboxylating) (EC 1.2.4.1, 2.2.1.6, 4.1.1.1), encoded by (488 and 487) or 2900.
- Lipoamide + 2-Hydroxyethyl-ThPP <=> TPP + S-Acetyldihydrolipoamide in the cytosol. 2-(alpha-Hydroxyethyl)thiamine diphosphate:lipoamide (EC 1.2.4.1), encoded by 2900.
- Acetyl-CoA + Dihydrolipoamide <=> CoA + S-Acetyldihydrolipoamide in the cytosol. acetyl-CoA:enzyme N6-(dihydrolipoyl)lysine S-acetyltransferase (EC 2.3.1.12), encoded by 2899.
- CO2 + Acetyl-CoA + H+ + 2 Reducedferredoxin <=> CoA + Pyruvate + 2 Oxidizedferredoxin in the cytosol. pyruvate:ferredoxin 2-oxidoreductase (CoA-acetylating) (EC 1.2.7.-, 1.2.7.1), no gene assigned.
- 2-Phospho-D-glycerate <=> 3-Phosphoglycerate in the cytosol. 2-Phospho-D-glycerate 2,3-phosphomutase (EC 5.4.2.1, 5.4.2.11, 5.4.2.12), encoded by 360.
- ATP + 3-Phosphoglycerate <=> ADP + 1,3-Bisphospho-D-glycerate in the cytosol. ATP:3-phospho-D-glycerate 1-phosphotransferase (EC 2.7.2.3), encoded by 841.
- NAD + Phosphate + Glyceraldehyde3-phosphate <=> NADH + H+ + 1,3-Bisphospho-D-glycerate in the cytosol. D-Glyceraldehyde-3-phosphate:NAD+ oxidoreductase(phosphorylating) (EC 1.2.1.12, 1.2.1.59), encoded by 2318.
- NADPH + H+ + 1,3-Bisphospho-D-glycerate => NADP + Phosphate + Glyceraldehyde3-phosphate in the cytosol. D-Glyceraldehyde-3-phosphate:NADP+ oxidoreductase(phosphorylating) (EC 1.2.1.13, 1.2.1.59), encoded by 2311.
- Glyceraldehyde3-phosphate <=> Glycerone-phosphate in the cytosol. D-glyceraldehyde-3-phosphate aldose-ketose-isomerase (EC 5.3.1.1), encoded by 1791.
- H2O + NADP + Glyceraldehyde3-phosphate <=> NADPH + 2 H+ + 3-Phosphoglycerate in the cytosol. D-glyceraldehyde 3-phosphate:NADP+ oxidoreductase (EC 1.2.1.9), no gene assigned.
- NAD + Ethanol <=> NADH + H+ + Acetaldehyde in the cytosol. Ethanol:NAD+ oxidoreductase (EC 1.1.1.1, 1.1.1.71), encoded by 616 or 1394 or 3149 or 358 or 1446.
- H2O + NAD + Acetaldehyde => NADH + Acetate + 2 H+ in the cytosol. Acetaldehyde:NAD+ oxidoreductase (EC 1.2.1.3, 1.2.1.5), encoded by 517 or 3212.
- ATP + CoA + Acetate => PPi + AMP + Acetyl-CoA + H+ in the cytosol. Acetate:CoA ligase (AMP-forming) (EC 6.2.1.1), encoded by 3404.
- H2O + NADP + Acetaldehyde <=> NADPH + Acetate + 2 H+ in the cytosol. Acetaldehyde:NADP+ oxidoreductase (EC 1.2.1.3, 1.2.1.4, 1.2.1.5), encoded by 2377.
- NADP + Ethanol <=> NADPH + H+ + Acetaldehyde in the cytosol. Ethanol:NADP+ oxidoreductase (EC 1.1.1.2, 1.1.1.71), no gene assigned.
- Glucose-1-phosphate <=> D-glucose-6-phosphate in the cytosol. alpha-D-Glucose 1-phosphate 1,6-phosphomutase (EC 5.4.2.2, 5.4.2.5), encoded by 1472.
- D-Glucose <=> beta-D-Glucose in the cytosol. D-glucose 1-epimerase (EC 5.1.3.3), encoded by 180.

Genes: 3851, 2900, 2326, 2318, 517, 3212, 2977, 3189, 3602, 3221, 1791, 2899, 841, 360, 616, 1394, 3149, 358, 1446, 488, 487, 927, 3404, 2311, 1472, 2377, 180

Subsystem: Glycolysis / Gluconeogenesis